Pathway: Mismatch repair - Erythrobacter sp. 3-20A1M
KEGG pathway eryz03430
Organism: Erythrobacter sp. 3-20A1M (Prokaryotes > Bacteria > Alphaproteobacteria > Erythrobacter)
Derived from the reference map by orthology, which does not show that the pathway is active here.
Only part of this genome's gene assignments is listed here.
Class: Genetic Information Processing > Replication and repair

DNA mismatch repair (MMR) is a highly conserved biological pathway that plays a key role in maintaining genomic stability. MMR corrects DNA mismatches generated during DNA replication, thereby preventing mutations from becoming permanent in dividing cells. MMR also suppresses homologous recombination and was recently shown to play a role in DNA damage signaling. Defects in MMR are associated with genome-wide instability, predisposition to certain types of cancer including HNPCC, resistance to certain chemotherapeutic agents, and abnormalities in meiosis and sterility in mammalian systems. The Escherichia coli MMR pathway has been extensively studied and is well characterized. In E. coli, the mismatch-activated MutS-MutL-ATP complex licenses MutH to incise the nearest unmethylated GATC sequence. UvrD and an exonuclease generate a gap. This gap is filled by pol III and DNA ligase. The GATC sites are then methylated by Dam. Several human MMR proteins have been identified based on their homology to E. coli MMR proteins. These include human homologs of MutS and MutL. Although E. coli MutS and MutL proteins are homodimers, human MutS and MutL homologs are heterodimers. The role of hemimethylated dGATC sites as a signal for strand discrimination is not conserved from E. coli to human. Human MMR is presumed to be nick-directed in vivo, and is thought to discriminate daughter and template strands using a strand-specific nick.

Genes:
* ligA (F7D01_00670): (GenBank) NAD-dependent DNA ligase LigA [K01972; EC 6.5.1.2]
* dnaE (F7D01_00500): (GenBank) DNA polymerase III subunit alpha [K02337; EC 2.7.7.7]
* F7D01_00750: DNA polymerase III subunit beta [K02338; EC 2.7.7.7]
* F7D01_02185: DNA polymerase III subunit chi [K02339; EC 2.7.7.7]
* F7D01_05870: DNA polymerase III subunit delta [K02340; EC 2.7.7.7]
* F7D01_14645: DNA polymerase III subunit delta' [K02341; EC 2.7.7.7]
* F7D01_04730: DNA polymerase III subunit epsilon [K02342; EC 2.7.7.7]
* dnaQ (F7D01_06510): (GenBank) DNA polymerase III subunit epsilon [K02342; EC 2.7.7.7]
* F7D01_11690: DNA polymerase III subunit gamma/tau [K02343; EC 2.7.7.7]
* ssb (F7D01_10660): single-strand DNA-binding protein [K03111]
* ssb (F7D01_12370): single-strand DNA-binding protein [K03111]
* mutS (F7D01_07545): DNA mismatch repair protein MutS [K03555]
* mutL (F7D01_00045): DNA mismatch repair protein MutL [K03572]
* F7D01_06290: exodeoxyribonuclease VII large subunit [K03601; EC 3.1.11.6]
* F7D01_00250: exodeoxyribonuclease VII small subunit [K03602; EC 3.1.11.6]
* F7D01_01035: AAA family ATPase [K03657; EC 5.6.2.4]
